NL_bin_23_pep (JianfengLiu1/Biohydrogen_GEMs_iMeta): Alanine and Aspartate Metabolism
Organism: an organism or community that the file does not name
7 reactions and 13 genes.
The model file names no subsystems; reactions are grouped by the subsystem or pathway that their identifiers have in BiGG, VMH, KEGG or MetaCyc, so a group may be only a fragment of its pathway.

- L-Alanine ⇌ D-Alanine in the cytosol. Alanine racemase (EC 5.1.1.1), encoded by NL_bin_23_GM000414 or NL_bin_23_GM000791 or NL_bin_23_GM000899 or NL_bin_23_GM001182. Rhea 20249, 20250; KEGG R00401; MetaNetX MNXR95693.
- 2-Oxoglutarate + L-Alanine ⇌ L-Glutamate + Pyruvate in the cytosol. L-alanine transaminase (EC 2.6.1.2), encoded by NL_bin_23_GM000064 or NL_bin_23_GM000186. Rhea 19453, 19454; KEGG R00258; MetaNetX MNXR95698.
- 2-Oxoglutarate + L-Aspartate ⇌ L-Glutamate + Oxaloacetate in the cytosol. Aspartate transaminase (EC 2.6.1.1), encoded by NL_bin_23_GM000064 or NL_bin_23_GM000186 or NL_bin_23_GM000396 or NL_bin_23_GM001376. Rhea 21824, 21825; KEGG R00355; MetaNetX MNXR96079.
- L-Alanine + Oxaloacetate ⇌ L-Aspartate + Pyruvate in the cytosol. E L-alanine-alpha-keto acid aminotransferase (EC 2.6.1.12), encoded by NL_bin_23_GM000125. KEGG R00400; MetaNetX MNXR96100.
- L-Aspartate + H2O + O2 → Hydrogen peroxide + Ammonium + Oxaloacetate in the cytosol. L-aspartate oxidase (EC 1.4.3.16, 1.4.3.2), encoded by NL_bin_23_GM000299. Rhea 19025, 19026; KEGG R00357; MetaNetX MNXR96088.
- D-Aspartate ⇌ L-Aspartate in the cytosol. Aspartate racemase (EC 5.1.1.13), encoded by NL_bin_23_GM000408. Rhea 14973, 14974; KEGG R00491; MetaNetX MNXR96097.
- L-Asparagine + H2O → L-Aspartate + Ammonium in the cytosol. L-asparaginase (EC 3.5.1.1, 3.5.1.38, 3.5.5.4), encoded by NL_bin_23_GM001308 or NL_bin_23_GM001354. Rhea 21016, 21017; KEGG R00485; MetaNetX MNXR96056.